EMBL GEMs Sinorhizobium fredii HH103: Cell Envelope Biosynthesis
Organism: Sinorhizobium fredii HH103
122 reactions and 51 genes.
The model file names no subsystems; reactions are grouped by the subsystem or pathway that their identifiers have in BiGG, VMH, KEGG or MetaCyc, so a group may be only a fragment of its pathway.

- Acetoacetyl-ACP + H+ + NADPH <=> (3R)-3-Hydroxyacyl-[acyl-carrier protein] + NADP+ in the cytosol. 3-oxoacyl-[acyl-carrier-protein] reductase (n-C4:0) (EC 1.1.1.100), encoded by WP_012709750.1 or WP_014327829.1 or WP_014330048.1 or WP_014330321.1 or WP_037453182.1.
- (3R)-3-Hydroxyacyl-[acyl-carrier protein] => But-2-enoyl-[acyl-carrier protein] + H2O in the cytosol. 3-hydroxyacyl-[acyl-carrier-protein] dehydratase (n-C4:0) (EC 4.2.1.58), encoded by WP_012707899.1 or WP_014328697.1 or WP_014330671.1.
- But-2-enoyl-[acyl-carrier protein] + H+ + NADH => Butyryl-ACP (n-C4:0ACP) + NAD+ in the cytosol. Enoyl-[acyl-carrier-protein] reductase (NADH) (n-C4:0) (EC 2.3.1.-), encoded by WP_014327587.1 or WP_014330669.1.
- Butyryl-ACP (n-C4:0ACP) + H+ + Malonyl-[acyl-carrier protein] => 3-Oxohexanoyl-[acyl-carrier protein] + Acyl carrier protein + CO2 in the cytosol. 3-oxoacyl-[acyl-carrier-protein] synthase (n-C6:0) (EC 2.3.1.86), encoded by WP_014327909.1 or WP_014330670.1 or WP_037391159.1.
- 3-Oxohexanoyl-[acyl-carrier protein] + H+ + NADPH <=> (R)-3-Hydroxyhexanoyl-[acyl-carrier protein] + NADP+ in the cytosol. 3-oxoacyl-[acyl-carrier-protein] reductase (n-C6:0) (EC 2.3.1.86), encoded by WP_012709750.1 or WP_014327829.1 or WP_014330048.1 or WP_014330321.1 or WP_037453182.1.
- (R)-3-Hydroxyhexanoyl-[acyl-carrier protein] => H2O + Trans-Hex-2-enoyl-[acyl-carrier protein] in the cytosol. 3-hydroxyacyl-[acyl-carrier-protein] dehydratase (n-C6:0) (EC 4.2.1.59), encoded by WP_012707899.1 or WP_014328697.1 or WP_014330671.1.
- H+ + NADH + Trans-Hex-2-enoyl-[acyl-carrier protein] => Hexanoyl-ACP (n-C6:0ACP) + NAD+ in the cytosol. Enoyl-[acyl-carrier-protein] reductase (NADH) (n-C6:0) (EC 2.3.1.-), encoded by WP_014327587.1 or WP_014330669.1.
- H+ + Hexanoyl-ACP (n-C6:0ACP) + Malonyl-[acyl-carrier protein] => 3-Oxooctanoyl-[acyl-carrier protein] + Acyl carrier protein + CO2 in the cytosol. 3-oxoacyl-[acyl-carrier-protein] synthase (n-C8:0) (EC 2.3.1.86), encoded by WP_014327909.1 or WP_014330670.1 or WP_037391159.1.
- 3-Oxooctanoyl-[acyl-carrier protein] + H+ + NADPH <=> (R)-3-Hydroxyoctanoyl-[acyl-carrier protein] + NADP+ in the cytosol. 3-oxoacyl-[acyl-carrier-protein] reductase (n-C8:0) (EC 2.3.1.86), encoded by WP_012709750.1 or WP_014327829.1 or WP_014330048.1 or WP_014330321.1 or WP_037453182.1.
- (R)-3-Hydroxyoctanoyl-[acyl-carrier protein] => H2O + Trans-Oct-2-enoyl-[acyl-carrier protein] in the cytosol. 3-hydroxyacyl-[acyl-carrier-protein] dehydratase (n-C8:0) (EC 4.2.1.59), encoded by WP_012707899.1 or WP_014328697.1 or WP_014330671.1.
- H+ + NADH + Trans-Oct-2-enoyl-[acyl-carrier protein] => NAD+ + Octanoyl-ACP (n-C8:0ACP) in the cytosol. Enoyl-[acyl-carrier-protein] reductase (NADH) (n-C8:0) (EC 2.3.1.-), encoded by WP_014327587.1 or WP_014330669.1.
- H+ + Malonyl-[acyl-carrier protein] + Octanoyl-ACP (n-C8:0ACP) => 3-Oxodecanoyl-[acyl-carrier protein] + Acyl carrier protein + CO2 in the cytosol. 3-oxoacyl-[acyl-carrier-protein] synthase (n-C10:0) (EC 2.3.1.86), encoded by WP_014327909.1 or WP_014330670.1 or WP_037391159.1.
- 3-Oxodecanoyl-[acyl-carrier protein] + H+ + NADPH <=> (R)-3-Hydroxydecanoyl-[acyl-carrier protein] + NADP+ in the cytosol. 3-oxoacyl-[acyl-carrier-protein] reductase (n-C10:0) (EC 2.3.1.86), encoded by WP_012709750.1 or WP_014327829.1 or WP_014330048.1 or WP_014330321.1 or WP_037453182.1.
- (R)-3-Hydroxydecanoyl-[acyl-carrier protein] => H2O + Trans-Dec-2-enoyl-[acyl-carrier protein] in the cytosol. 3-hydroxyacyl-[acyl-carrier-protein] dehydratase (n-C10:0) (EC 4.2.1.59), encoded by WP_012707899.1 or WP_014328697.1 or WP_014330671.1.
- H+ + NADH + Trans-Dec-2-enoyl-[acyl-carrier protein] => Decanoyl-ACP (n-C10:0ACP) + NAD+ in the cytosol. Enoyl-[acyl-carrier-protein] reductase (NADH) (n-C10:0) (EC 2.3.1.-), encoded by WP_014327587.1 or WP_014330669.1.
- Decanoyl-ACP (n-C10:0ACP) + H+ + Malonyl-[acyl-carrier protein] => 3-Oxododecanoyl-[acyl-carrier protein] + Acyl carrier protein + CO2 in the cytosol. 3-oxoacyl-[acyl-carrier-protein] synthase (n-C12:0) (EC 2.3.1.86), encoded by WP_014327909.1 or WP_014330670.1 or WP_037391159.1.
- 3-Oxododecanoyl-[acyl-carrier protein] + H+ + NADPH <=> (R)-3-Hydroxydodecanoyl-[acyl-carrier protein] + NADP+ in the cytosol. 3-oxoacyl-[acyl-carrier-protein] reductase (n-C12:0) (EC 2.3.1.86), encoded by WP_012709750.1 or WP_014327829.1 or WP_014330048.1 or WP_014330321.1 or WP_037453182.1.
- (R)-3-Hydroxydodecanoyl-[acyl-carrier protein] => H2O + Trans-Dodec-2-enoyl-[acyl-carrier protein] in the cytosol. 3-hydroxyacyl-[acyl-carrier-protein] dehydratase (n-C12:0) (EC 4.2.1.59), encoded by WP_012707899.1 or WP_014328697.1 or WP_014330671.1.
- H+ + NADH + Trans-Dodec-2-enoyl-[acyl-carrier protein] => Dodecanoyl-ACP (n-C12:0ACP) + NAD+ in the cytosol. Enoyl-[acyl-carrier-protein] reductase (NADH) (n-C12:0) (EC 2.3.1.-), encoded by WP_014327587.1 or WP_014330669.1.
- Dodecanoyl-ACP (n-C12:0ACP) + H+ + Malonyl-[acyl-carrier protein] => 3-Oxotetradecanoyl-[acyl-carrier protein] + Acyl carrier protein + CO2 in the cytosol. 3-oxoacyl-[acyl-carrier-protein] synthase (n-C14:0) (EC 2.3.1.86), encoded by WP_014327909.1 or WP_014330670.1 or WP_037391159.1.
- 3-Oxotetradecanoyl-[acyl-carrier protein] + H+ + NADPH <=> (R)-3-Hydroxytetradecanoyl-[acyl-carrier protein] + NADP+ in the cytosol. 3-oxoacyl-[acyl-carrier-protein] reductase (n-C14:0) (EC 2.3.1.86), encoded by WP_012709750.1 or WP_014327829.1 or WP_014330048.1 or WP_014330321.1 or WP_037453182.1.
- (R)-3-Hydroxytetradecanoyl-[acyl-carrier protein] => H2O + Trans-Tetradec-2-enoyl-[acyl-carrier protein] in the cytosol. 3-hydroxyacyl-[acyl-carrier-protein] dehydratase (n-C14:0) (EC 4.2.1.59), encoded by WP_012707899.1 or WP_014328697.1 or WP_014330671.1.
- H+ + NADH + Trans-Tetradec-2-enoyl-[acyl-carrier protein] => Myristoyl-ACP (n-C14:0ACP) + NAD+ in the cytosol. Enoyl-[acyl-carrier-protein] reductase (NADH) (n-C14:0) (EC 2.3.1.-), encoded by WP_014327587.1 or WP_014330669.1.
- H+ + Malonyl-[acyl-carrier protein] + Myristoyl-ACP (n-C14:0ACP) => 3-Oxohexadecanoyl-[acyl-carrier protein] + Acyl carrier protein + CO2 in the cytosol. 3-oxoacyl-[acyl-carrier-protein] synthase (n-C16:0) (EC 2.3.1.86), encoded by WP_014327909.1 or WP_014330670.1 or WP_037391159.1.
- 3-Oxohexadecanoyl-[acyl-carrier protein] + H+ + NADPH <=> R-3-hydroxypalmitoyl-[acyl-carrier protein] + NADP+ in the cytosol. 3-oxoacyl-[acyl-carrier-protein] reductase (n-C16:0) (EC 2.3.1.86), encoded by WP_012709750.1 or WP_014327829.1 or WP_014330048.1 or WP_014330321.1 or WP_037453182.1.
- R-3-hydroxypalmitoyl-[acyl-carrier protein] => H2O + Trans-Hexadec-2-enoyl-[acyl-carrier protein] in the cytosol. 3-hydroxyacyl-[acyl-carrier-protein] dehydratase (n-C16:0) (EC 4.2.1.59), encoded by WP_012707899.1 or WP_014328697.1 or WP_014330671.1.
- H+ + NADH + Trans-Hexadec-2-enoyl-[acyl-carrier protein] => NAD+ + Palmitoyl-ACP (n-C16:0ACP) in the cytosol. Enoyl-[acyl-carrier-protein] reductase (NADH) (n-C16:0) (EC 1.3.1.9), encoded by WP_014327587.1 or WP_014330669.1.
- H+ + Malonyl-[acyl-carrier protein] + Palmitoyl-ACP (n-C16:0ACP) => 3-Oxooctadecanoyl-[acyl-carrier protein] + Acyl carrier protein + CO2 in the cytosol. 3-oxoacyl-[acyl-carrier-protein] synthase (n-C18:0) (EC 2.3.1.41), encoded by WP_014327909.1 or WP_014330670.1 or WP_037391159.1.
- 3-Oxooctadecanoyl-[acyl-carrier protein] + H+ + NADPH <=> (R)-3-Hydroxyoctadecanoyl-[acyl-carrier protein] + NADP+ in the cytosol. 3-oxoacyl-[acyl-carrier-protein] reductase (n-C18:0) (EC 1.1.1.100), encoded by WP_012709750.1 or WP_014327829.1 or WP_014330048.1 or WP_014330321.1 or WP_037453182.1.
- (R)-3-Hydroxyoctadecanoyl-[acyl-carrier protein] => H2O + Trans-octadec-2-enoyl-[acyl-carrier protein] in the cytosol. 3-hydroxyacyl-[acyl-carrier-protein] dehydratase (n-C18:0) (EC 4.2.1.61), encoded by WP_012707899.1 or WP_014328697.1 or WP_014330671.1.
- H+ + NADH + Trans-octadec-2-enoyl-[acyl-carrier protein] => NAD+ + Octadecanoyl-ACP (n-C18:0ACP) in the cytosol. Enoyl-[acyl-carrier-protein] reductase (NADH) (n-C18:0) (EC 1.3.1.9), encoded by WP_014327587.1 or WP_014330669.1.
- H+ + NADPH + Trans-octadec-2-enoyl-[acyl-carrier protein] => NADP+ + Octadecanoyl-ACP (n-C18:0ACP) in the cytosol. Enoyl-[acyl-carrier-protein] reductase (NADPH) (n-C18:0) (EC 1.3.1.10), encoded by WP_014327587.1 or WP_014330669.1.
- Acyl carrier protein + ATP + Tetradecenoate (n-C14:1) => AMP + Diphosphate + Cis-tetradec-7-enoyl-[acyl-carrier protein] (n-C14:1) in the cytosol. Acyl-[acyl-carrier-protein] synthetase  (n-C14:1) (EC 6.2.1.20), no gene assigned.
- H+ + Malonyl-[acyl-carrier protein] + Cis-tetradec-7-enoyl-[acyl-carrier protein] (n-C14:1) => 3-oxo-cis-palm-9-eoyl-[acyl-carrier protein] + Acyl carrier protein + CO2 in the cytosol. 3-oxoacyl-[acyl-carrier-protein] synthase (n-C16:1) (EC 2.3.1.41), encoded by WP_014327909.1 or WP_014330670.1 or WP_037391159.1.
- 3-oxo-cis-palm-9-eoyl-[acyl-carrier protein] + H+ + NADPH => (R)-3-hydroxy-cis-palm-9-eoyl-[acyl-carrier protein] + NADP+ in the cytosol. 3-oxoacyl-[acyl-carrier-protein] reductase (n-C16:1) (EC 1.1.1.100), encoded by WP_012709750.1 or WP_014327829.1 or WP_014330048.1 or WP_014330321.1 or WP_037453182.1.
- (R)-3-hydroxy-cis-palm-9-eoyl-[acyl-carrier protein] => H2O + Trans-3-cis-9-palmitoleoyl-[acyl-carrier protein] in the cytosol. 3-hydroxyacyl-[acyl-carrier-protein] dehydratase (n-C16:1) (EC 4.2.1.61), encoded by WP_012707899.1 or WP_014328697.1 or WP_014330671.1.
- H+ + NADH + Trans-3-cis-9-palmitoleoyl-[acyl-carrier protein] => Cis-hexadec-9-enoyl-[acyl-carrier protein] (n-C16:1) + NAD+ in the cytosol. Enoyl-[acyl-carrier-protein] reductase (NADH) (n-C16:1) (EC 1.3.1.9), encoded by WP_014327587.1 or WP_014330669.1.
- H+ + Cis-hexadec-9-enoyl-[acyl-carrier protein] (n-C16:1) + Malonyl-[acyl-carrier protein] => 3-oxo-cis-vacc-11-enoyl-[acyl-carrier protein] + Acyl carrier protein + CO2 in the cytosol. 3-oxoacyl-[acyl-carrier-protein] synthase (n-C18:1) (EC 2.3.1.179), encoded by WP_014327909.1 or WP_014330670.1 or WP_037391159.1.
- 3-oxo-cis-vacc-11-enoyl-[acyl-carrier protein] + H+ + NADPH => (R)-3-hydroxy-cis-vacc-11-enoyl-[acyl-carrier protein] + NADP+ in the cytosol. 3-oxoacyl-[acyl-carrier-protein] reductase (n-C18:1) (EC 1.1.1.100), encoded by WP_012709750.1 or WP_014327829.1 or WP_014330048.1 or WP_014330321.1 or WP_037453182.1.
- (R)-3-hydroxy-cis-vacc-11-enoyl-[acyl-carrier protein] => H2O + Trans-3-cis-11-vacceoyl-[acyl-carrier protein] in the cytosol. 3-hydroxyacyl-[acyl-carrier-protein] dehydratase (n-C18:1) (EC 4.2.1.61), encoded by WP_012707899.1 or WP_014328697.1 or WP_014330671.1.
- H+ + NADH + Trans-3-cis-11-vacceoyl-[acyl-carrier protein] => NAD+ + Cis-octadec-11-enoyl-[acyl-carrier protein] (n-C18:1) in the cytosol. Enoyl-[acyl-carrier-protein] reductase (NADH) (n-C18:1) (EC 1.3.1.9), encoded by WP_014327587.1 or WP_014330669.1.
- H+ + NADPH + Trans-3-cis-11-vacceoyl-[acyl-carrier protein] => NADP+ + Cis-octadec-11-enoyl-[acyl-carrier protein] (n-C18:1) in the cytosol. Enoyl-[acyl-carrier-protein] reductase (NADPH) (n-C18:1) (EC 1.3.1.10), encoded by WP_014327587.1 or WP_014330669.1.
- Acyl carrier protein + ATP + Hexadecanoate (n-C16:0) => AMP + Palmitoyl-ACP (n-C16:0ACP) + Diphosphate in the cytosol. Acyl-[acyl-carrier-protein] synthetase  (n-C16:0) (EC 6.2.1.20), no gene assigned.
- Acyl carrier protein + ATP + Dodecanoate (n-C12:0) => AMP + Dodecanoyl-ACP (n-C12:0ACP) + Diphosphate in the cytosol. Acyl-[acyl-carrier-protein] synthetase  (n-C12:0) (EC 6.2.1.), no gene assigned.
- Acyl carrier protein + ATP + Decanoate (n-C10:0) => AMP + Decanoyl-ACP (n-C10:0ACP) + Diphosphate in the cytosol. Acyl-[acyl-carrier-protein] synthetase  (n-C10:0) (EC 6.2.1.20), no gene assigned.
- H+ + NADPH + Trans-3-cis-9-palmitoleoyl-[acyl-carrier protein] => Cis-hexadec-9-enoyl-[acyl-carrier protein] (n-C16:1) + NADP+ in the cytosol. Enoyl-[acyl-carrier-protein] reductase (NADPH) (n-C16:1) (EC 1.3.1.10), encoded by WP_014327587.1 or WP_014330669.1.
- H+ + NADPH + Trans-Hexadec-2-enoyl-[acyl-carrier protein] => NADP+ + Palmitoyl-ACP (n-C16:0ACP) in the cytosol. Enoyl-[acyl-carrier-protein] reductase (NADPH) (n-C16:0) (EC 1.3.1.10), encoded by WP_014327587.1 or WP_014330669.1.
- H+ + NADPH + Trans-Tetradec-2-enoyl-[acyl-carrier protein] => Myristoyl-ACP (n-C14:0ACP) + NADP+ in the cytosol. Enoyl-[acyl-carrier-protein] reductase (NADPH) (n-C14:0) (EC 2.3.1.86), encoded by WP_014327587.1 or WP_014330669.1.
- H+ + NADPH + Trans-Dodec-2-enoyl-[acyl-carrier protein] => Dodecanoyl-ACP (n-C12:0ACP) + NADP+ in the cytosol. Enoyl-[acyl-carrier-protein] reductase (NADPH) (n-C12:0) (EC 2.3.1.86), encoded by WP_014327587.1 or WP_014330669.1.
- H+ + NADPH + Trans-Dec-2-enoyl-[acyl-carrier protein] => Decanoyl-ACP (n-C10:0ACP) + NADP+ in the cytosol. Enoyl-[acyl-carrier-protein] reductase (NADPH) (n-C10:0) (EC 2.3.1.86), encoded by WP_014327587.1 or WP_014330669.1.
- Trans-Dec-2-enoyl-[acyl-carrier protein] <=> Cis-dec-3-enoyl-[acyl-carrier protein] (n-C10:1) in the cytosol. Trans-2-decenoyl-ACP isomerase, encoded by WP_012707899.1 or WP_014330671.1.
- Cis-dec-3-enoyl-[acyl-carrier protein] (n-C10:1) + H+ + Malonyl-[acyl-carrier protein] => 3-oxo-cis-dodec-5-enoyl-[acyl-carrier protein] + Acyl carrier protein + CO2 in the cytosol. 3-oxoacyl-[acyl-carrier-protein] synthase (n-C12:1) (EC 2.3.1.41), encoded by WP_014327909.1 or WP_014330670.1 or WP_037391159.1.
- 3-oxo-cis-dodec-5-enoyl-[acyl-carrier protein] + H+ + NADPH => (R)-3-hydroxy-cis-dodec-5-enoyl-[acyl-carrier protein] + NADP+ in the cytosol. 3-oxoacyl-[acyl-carrier-protein] reductase (n-C12:1) (EC 1.1.1.100), encoded by WP_012709750.1 or WP_014327829.1 or WP_014330048.1 or WP_014330321.1 or WP_037453182.1.
- (R)-3-hydroxy-cis-dodec-5-enoyl-[acyl-carrier protein] => H2O + Trans-3-cis-5-dodecenoyl-[acyl-carrier protein] in the cytosol. 3-hydroxyacyl-[acyl-carrier-protein] dehydratase (n-C12:1) (EC 4.2.1.61), encoded by WP_012707899.1 or WP_014328697.1 or WP_014330671.1.
- H+ + NADH + Trans-3-cis-5-dodecenoyl-[acyl-carrier protein] => Cis-dodec-5-enoyl-[acyl-carrier protein] (n-C12:1) + NAD+ in the cytosol. Enoyl-[acyl-carrier-protein] reductase (NADH) (n-C12:1) (EC 1.3.1.9), encoded by WP_014327587.1 or WP_014330669.1.
- Cis-dodec-5-enoyl-[acyl-carrier protein] (n-C12:1) + H+ + Malonyl-[acyl-carrier protein] => 3-oxo-cis-myristol-7-eoyl-[acyl-carrier protein] + Acyl carrier protein + CO2 in the cytosol. 3-oxoacyl-[acyl-carrier-protein] synthase (n-C14:1) (EC 2.3.1.41), encoded by WP_014327909.1 or WP_014330670.1 or WP_037391159.1.
- 3-oxo-cis-myristol-7-eoyl-[acyl-carrier protein] + H+ + NADPH => (R)-3-hydroxy-cis-myristol-7-eoyl-[acyl-carrier protein] + NADP+ in the cytosol. 3-oxoacyl-[acyl-carrier-protein] reductase (n-C14:1) (EC 1.1.1.100), encoded by WP_012709750.1 or WP_014327829.1 or WP_014330048.1 or WP_014330321.1 or WP_037453182.1.
- (R)-3-hydroxy-cis-myristol-7-eoyl-[acyl-carrier protein] => H2O + Trans-3-cis-7-myristoleoyl-[acyl-carrier protein] in the cytosol. 3-hydroxyacyl-[acyl-carrier-protein] dehydratase (n-C14:1) (EC 4.2.1.61), encoded by WP_012707899.1 or WP_014328697.1 or WP_014330671.1.
- H+ + NADH + Trans-3-cis-7-myristoleoyl-[acyl-carrier protein] => NAD+ + Cis-tetradec-7-enoyl-[acyl-carrier protein] (n-C14:1) in the cytosol. Enoyl-[acyl-carrier-protein] reductase (NADH) (n-C14:1) (EC 1.3.1.9), encoded by WP_014327587.1 or WP_014330669.1.
- H+ + NADPH + Trans-3-cis-7-myristoleoyl-[acyl-carrier protein] => NADP+ + Cis-tetradec-7-enoyl-[acyl-carrier protein] (n-C14:1) in the cytosol. Enoyl-[acyl-carrier-protein] reductase (NADPH) (n-C14:1) (EC 1.3.1.10), encoded by WP_014327587.1 or WP_014330669.1.
- H+ + NADPH + Trans-3-cis-5-dodecenoyl-[acyl-carrier protein] => Cis-dodec-5-enoyl-[acyl-carrier protein] (n-C12:1) + NADP+ in the cytosol. Enoyl-[acyl-carrier-protein] reductase (NADPH) (n-C12:1) (EC 1.3.1.10), encoded by WP_014327587.1 or WP_014330669.1.
- H+ + NADPH + Trans-Oct-2-enoyl-[acyl-carrier protein] => NADP+ + Octanoyl-ACP (n-C8:0ACP) in the cytosol. Enoyl-[acyl-carrier-protein] reductase (NADPH) (n-C8:0) (EC 2.3.1.86), encoded by WP_014327587.1 or WP_014330669.1.
- H+ + NADPH + Trans-Hex-2-enoyl-[acyl-carrier protein] => Hexanoyl-ACP (n-C6:0ACP) + NADP+ in the cytosol. Enoyl-[acyl-carrier-protein] reductase (NADPH) (n-C6:0) (EC 2.3.1.86), encoded by WP_014327587.1 or WP_014330669.1.
- But-2-enoyl-[acyl-carrier protein] + H+ + NADPH => Butyryl-ACP (n-C4:0ACP) + NADP+ in the cytosol. Enoyl-[acyl-carrier-protein] reductase (NADPH) (n-C4:0) (EC 2.3.1.86), encoded by WP_014327587.1 or WP_014330669.1.
- 2 D-Alanine + ATP <=> ADP + D-Alanyl-D-alanine + H+ + Phosphate in the cytosol. D-alanine-D-alanine ligase (reversible) (EC 6.3.2.4), encoded by WP_014328949.1.
- D-Alanyl-D-alanine + ATP + UDP-N-acetylmuramoyl-L-alanyl-D-gamma-glutamyl-meso-2,6-diaminopimelate => ADP + H+ + Phosphate + UDP-N-acetylmuramoyl-L-alanyl-D-glutamyl-meso-2,6-diaminopimeloyl-D-alanyl-D-alanine in the cytosol. UDP-N-acetylmuramoyl-L-alanyl-D-glutamyl-meso-2,6-diaminopimeloyl-D-alanyl-D-alanine synthetase (EC 6.3.2.10), encoded by WP_014328955.1.
- Undecaprenyl phosphate + UDP-N-acetylmuramoyl-L-alanyl-D-glutamyl-meso-2,6-diaminopimeloyl-D-alanyl-D-alanine => Undecaprenyl-diphospho-N-acetylmuramoyl-L-alanyl-D-glutamyl-meso-2,6-diaminopimeloyl-D-alanyl-D-alanine + UMP in the cytosol. Phospho-N-acetylmuramoyl-pentapeptide-transferase (meso-2,6-diaminopimelate) (EC 2.7.8.13), encoded by WP_014328954.1.
- UDP-N-acetyl-D-glucosamine + Undecaprenyl-diphospho-N-acetylmuramoyl-L-alanyl-D-glutamyl-meso-2,6-diaminopimeloyl-D-alanyl-D-alanine => H+ + Undecaprenyl-diphospho-N-acetylmuramoyl-(N-acetylglucosamine)-L-ala-D-glu-meso-2,6-diaminopimeloyl-D-ala-D-ala + UDP in the cytosol. UDP-N-acetylglucosamine-N-acetylmuramyl-(pentapeptide)pyrophosphoryl-undecaprenol N-acetylglucosamine transferase (EC 2.4.1.227), encoded by WP_014328952.1.
- ATP [cytosol] + CoA [cytosol] + Decanoate (n-C10:0) [periplasm] + H+ [periplasm] => AMP [cytosol] + Decanoyl-CoA (n-C10:0CoA) [cytosol] + H+ [cytosol] + Diphosphate [cytosol]. Fatty-acid-CoA ligase (decanoate transport via vectoral Co-A coupling), encoded by WP_014327143.1 or WP_014329527.1.
- Decanoyl-CoA (n-C10:0CoA) + H2O => CoA + Decanoate (n-C10:0) + H+ in the cytosol. Fatty-acid-CoA thioesterase (decanoate) (EC 3.1.2.2), encoded by WP_014330074.1.
- ATP [cytosol] + CoA [cytosol] + Dodecanoate (n-C12:0) [periplasm] + H+ [periplasm] => AMP [cytosol] + Dodecanoyl-CoA (n-C12:0CoA) [cytosol] + H+ [cytosol] + Diphosphate [cytosol]. Fatty-acid-CoA ligase (dodecanoate transport via vectoral Co-A coupling), encoded by WP_014327143.1 or WP_014329527.1.
- Dodecanoyl-CoA (n-C12:0CoA) + H2O => CoA + Dodecanoate (n-C12:0) + H+ in the cytosol. Fatty-acid-CoA thioesterase (dodecanoate) (EC 3.1.2.2), encoded by WP_014330074.1.
- ATP [cytosol] + CoA [cytosol] + H+ [periplasm] + Tetradecanoate (n-C14:0) [periplasm] => AMP [cytosol] + H+ [cytosol] + Diphosphate [cytosol] + Tetradecanoyl-CoA (n-C14:0CoA) [cytosol]. Fatty-acid-CoA ligase (tetradecanoate transport via vectoral Co-A coupling), encoded by WP_014327143.1 or WP_014329527.1.
- H2O + Tetradecanoyl-CoA (n-C14:0CoA) => CoA + H+ + Tetradecanoate (n-C14:0) in the cytosol. Fatty-acid-CoA thioesterase (tetradecanoate) (EC 3.1.2.2), encoded by WP_014327404.1 or WP_014330074.1.
- ATP [cytosol] + CoA [cytosol] + H+ [periplasm] + Tetradecenoate (n-C14:1) [periplasm] => AMP [cytosol] + H+ [cytosol] + Diphosphate [cytosol] + Tetradecenoyl-CoA (n-C14:1CoA) [cytosol]. Fatty-acid-CoA ligase (tetradecenoate transport via vectoral Co-A coupling), encoded by WP_014327143.1.
- H2O + Tetradecenoyl-CoA (n-C14:1CoA) => CoA + H+ + Tetradecenoate (n-C14:1) in the cytosol. Fatty-acid-CoA thioesterase (tetradecenoate), encoded by WP_014330074.1.
- ATP [cytosol] + CoA [cytosol] + H+ [periplasm] + Hexadecanoate (n-C16:0) [periplasm] => AMP [cytosol] + H+ [cytosol] + Palmitoyl-CoA (n-C16:0CoA) [cytosol] + Diphosphate [cytosol]. Fatty-acid-CoA ligase (hexadecanoate transport via vectoral Co-A coupling), encoded by WP_014327143.1 or WP_014329527.1.
- H2O + Palmitoyl-CoA (n-C16:0CoA) => CoA + H+ + Hexadecanoate (n-C16:0) in the cytosol. Fatty-acid-CoA thioesterase (hexadecanoate) (EC 3.1.2.22), encoded by WP_014327404.1 or WP_014330074.1.
- ATP [cytosol] + CoA [cytosol] + H+ [periplasm] + Hexadecenoate (n-C16:1) [periplasm] => AMP [cytosol] + H+ [cytosol] + Hexadecenoyl-CoA (n-C16:1CoA) [cytosol] + Diphosphate [cytosol]. Fatty-acid-CoA ligase (hexadecenoate transport via vectoral Co-A coupling), encoded by WP_014327143.1.
- H2O + Hexadecenoyl-CoA (n-C16:1CoA) => CoA + H+ + Hexadecenoate (n-C16:1) in the cytosol. Fatty-acid-CoA thioesterase (hexadecenoate), encoded by WP_014327404.1 or WP_014330074.1.
- ATP [cytosol] + CoA [cytosol] + H+ [periplasm] + Octadecanoate (n-C18:0) [periplasm] => AMP [cytosol] + H+ [cytosol] + Diphosphate [cytosol] + Stearoyl-CoA (n-C18:0CoA) [cytosol]. Fatty-acid-CoA ligase (octadecanoate transport via vectoral Co-A coupling), encoded by WP_014327143.1.
- H2O + Stearoyl-CoA (n-C18:0CoA) => CoA + H+ + Octadecanoate (n-C18:0) in the cytosol. Fatty-acid-CoA thioesterase (octadecanoate) (EC 3.1.2.2), encoded by WP_014330074.1.
- ATP [cytosol] + CoA [cytosol] + H+ [periplasm] + Octadecenoate (n-C18:1) [periplasm] => AMP [cytosol] + H+ [cytosol] + Octadecenoyl-CoA (n-C18:1CoA) [cytosol] + Diphosphate [cytosol]. Fatty-acid-CoA ligase (octadecenoate transport via vectoral Co-A coupling), encoded by WP_014327143.1.
- H2O + Octadecenoyl-CoA (n-C18:1CoA) => CoA + H+ + Octadecenoate (n-C18:1) in the cytosol. Fatty-acid-CoA thioesterase (octadecenoate), encoded by WP_014330074.1.
- ATP [cytosol] + CoA [cytosol] + H+ [periplasm] + Hexanoate (n-C6:0) [periplasm] => AMP [cytosol] + H+ [cytosol] + Hexanoyl-CoA (n-C6:0CoA) [cytosol] + Diphosphate [cytosol]. Fatty-acid-CoA ligase (hexanoate transport via vectoral Co-A coupling), encoded by WP_014327143.1 or WP_014329527.1.
- H2O + Hexanoyl-CoA (n-C6:0CoA) => CoA + H+ + Hexanoate (n-C6:0) in the cytosol. Fatty-acid-CoA thioesterase (hexanoate), encoded by WP_014330074.1.
- ATP [cytosol] + CoA [cytosol] + H+ [periplasm] + Octanoate (n-C8:0) [periplasm] => AMP [cytosol] + H+ [cytosol] + Octanoyl-CoA (n-C8:0CoA) [cytosol] + Diphosphate [cytosol]. Fatty-acid-CoA ligase (octanoate transport via vectoral Co-A coupling), encoded by WP_014327143.1 or WP_014329527.1.
- H2O + Octanoyl-CoA (n-C8:0CoA) => CoA + H+ + Octanoate (n-C8:0) in the cytosol. Fatty-acid-CoA thioesterase (octanoate), encoded by WP_014330074.1.
- Acetyl-CoA + D-Glucosamine 1-phosphate => N-Acetyl-D-glucosamine 1-phosphate + CoA + H+ in the cytosol. Glucosamine-1-phosphate N-acetyltransferase (EC 2.3.1.157), encoded by WP_014328332.1.
- N-Acetyl-D-glucosamine 1-phosphate + H+ + UTP => Diphosphate + UDP-N-acetyl-D-glucosamine in the cytosol. UDP-N-acetylglucosamine diphosphorylase (EC 2.7.7.23), encoded by WP_014328332.1.
- Phosphoenolpyruvate + UDP-N-acetyl-D-glucosamine => Phosphate + UDP-N-acetyl-3-O-(1-carboxyvinyl)-D-glucosamine in the cytosol. UDP-N-acetylglucosamine 1-carboxyvinyltransferase (EC 2.5.1.7), encoded by WP_012706806.1.
- H+ + NADPH + UDP-N-acetyl-3-O-(1-carboxyvinyl)-D-glucosamine => NADP+ + UDP-N-acetylmuramate in the cytosol. UDP-N-acetylenolpyruvoylglucosamine reductase (EC 1.3.1.98), encoded by WP_014328950.1.
- L-Alanine + ATP + UDP-N-acetylmuramate => ADP + H+ + Phosphate + UDP-N-acetylmuramoyl-L-alanine in the cytosol. UDP-N-acetylmuramoyl-L-alanine synthetase (EC 6.3.2.8), encoded by WP_014328951.1.
- ATP + D-Glutamate + UDP-N-acetylmuramoyl-L-alanine => ADP + H+ + Phosphate + UDP-N-acetylmuramoyl-L-alanyl-D-glutamate in the cytosol. UDP-N-acetylmuramoyl-L-alanyl-D-glutamate synthetase (EC 6.3.2.9), encoded by WP_014328953.1.
- Meso-2,6-Diaminoheptanedioate + ATP + UDP-N-acetylmuramoyl-L-alanyl-D-glutamate => ADP + H+ + Phosphate + UDP-N-acetylmuramoyl-L-alanyl-D-gamma-glutamyl-meso-2,6-diaminopimelate in the cytosol. UDP-N-acetylmuramoyl-L-alanyl-D-glutamyl-meso-2,6-diaminopimelate synthetase (EC 6.3.2.13), encoded by WP_014328956.1.
- CTP + D-Glucose 1-phosphate + H+ <=> Diphosphate + CDP-glucose in the cytosol. Alpha-D-glucose cytidylyltransferase (EC 2.7.7.33), encoded by WP_014329234.1.
- CDP-glucose => H2O + CDP-4-dehydro-6-deoxy-D-glucose in the cytosol. CDP glucose 4 6 dehydratase (EC 4.2.1.45), no gene assigned.
- H+ + NADH + CDP-4-dehydro-6-deoxy-D-glucose => H2O + NAD+ + CDP-4-dehydro-3-6-dideoxy-D-glucose in the cytosol. CDP 4 dehydro 6 deoxyglucose reductase, no gene assigned.
- H+ + NADH + CDP-4-dehydro-3-6-dideoxy-D-glucose => NAD+ + CDP-abequose in the cytosol. CDP abequose synthase, no gene assigned.
- CDP-abequose + Undecaprenyl diphosphate galactose-rhamnose-mannose => CDP + H+ + Undecaprenyl diphosphate galactose-rhamnose-mannose-abequose in the cytosol. Abequosyl transferase, no gene assigned.
- Acetyl-CoA + Undecaprenyl diphosphate galactose-rhamnose-mannose-abequose => CoA + Undecaprenyl diphosphate galactose-rhamnose-mannose-abequose-acetyl in the cytosol. O-antigen Acetyl-Transferase, no gene assigned.
- DTTP + D-Glucose 1-phosphate + H+ => DTDPglucose + Diphosphate in the cytosol. Glucose-1-phosphate thymidylyltransferase (EC 2.7.7.24), encoded by WP_014329234.1.
- DTDPglucose => DTDP-4-dehydro-6-deoxy-D-glucose + H2O in the cytosol. DTDPglucose 4,6-dehydratase (EC 4.2.1.46), encoded by WP_014330805.1 or WP_014332556.1 or WP_037429126.1.
- DTDP-4-dehydro-6-deoxy-D-glucose => DTDP-4-dehydro-6-deoxy-L-mannose in the cytosol. DTDP-4-dehydrorhamnose 3,5-epimerase (EC 5.1.3.13), encoded by WP_014329238.1 or WP_014331827.1.
- DTDP-4-dehydro-6-deoxy-L-mannose + H+ + NADPH => DTDP-L-rhamnose + NADP+ in the cytosol. DTDP-4-dehydrorhamnose reductase (EC 1.1.1.133), no gene assigned.
- DTDP-L-rhamnose + Undecaprenyl diphosphate galactose => DTDP + H+ + Undecaprenyl diphosphate galactose-rhamnose in the cytosol. Rhamnosyl transferase, no gene assigned.
- GDP-D-mannose + Undecaprenyl diphosphate galactose-rhamnose => GDP + H+ + Undecaprenyl diphosphate galactose-rhamnose-mannose in the cytosol. Mannosyl transferase, no gene assigned.
- D-Glucose 1-phosphate + H+ + UTP => Diphosphate + UDPglucose in the cytosol. UTP-glucose-1-phosphate uridylyltransferase (irreversible) (EC 2.7.7.9), encoded by WP_014329782.1 or WP_014331496.1.
- H2O + 2 NAD+ + UDPglucose => 3 H+ + 2 NADH + UDP-D-glucuronate in the cytosol. UDPglucose 6-dehydrogenase (EC 1.1.1.22), encoded by WP_014327779.1 or WP_080589742.1.
- D-Fructose 6-phosphate + L-Glutamine => D-Glucosamine 6-phosphate + L-Glutamate in the cytosol. Glutamine-fructose-6-phosphate transaminase (EC 2.6.1.16), encoded by WP_014328333.1 or WP_014330572.1.
- D-Glucosamine 1-phosphate <=> D-Glucosamine 6-phosphate in the cytosol. Phosphoglucosamine mutase (EC 5.4.2.10), encoded by WP_014331773.1 or WP_034859288.1 or WP_037393693.1.
- D-Glutamate <=> L-Glutamate in the cytosol. Glutamate racemase (EC 5.1.1.3), encoded by WP_014328491.1.
- H2O + Two disacharide linked murein units, pentapeptide crosslinked tetrapeptide (A2pm->D-ala) (middle of chain) => D-Alanine + Two disacharide linked murein units, tetrapeptide corsslinked tetrapeptide (A2pm->D-ala) (middle of chain) in the extracellular space. Murein D,D-carboxypeptidase (murein5px4p) (periplasm) (EC 3.4.16.4), encoded by WP_041409398.1.
- H2O + Three disacharide linked murein units (pentapeptide crosslinked tetrapeptide (A2pm->D-ala) tetrapeptide corsslinked tetrapeptide (A2pm->D-ala)) (middle of chain) => D-Alanine + Three disacharide linked murein units (tetrapeptide crosslinked tetrapeptide (A2pm->D-ala) & tetrapeptide corsslinked tetrapeptide (A2pm->D-ala)) (middle of chain) in the extracellular space. Murein D,D-carboxypeptidase (murein5px4px4p) (periplasm) (EC 3.4.16.4), encoded by WP_041409398.1.
- H2O + Two linked disacharide pentapeptide murein units (uncrosslinked, middle of chain) => D-Alanine + Two linked disacharide pentapeptide and tetrapeptide murein units (uncrosslinked, middle of chain) in the extracellular space. Murein D,D-carboxypeptidase (murein5p5p) (periplasm) (EC 3.4.16.4), encoded by WP_041409398.1.
- H2O + Two linked disacharide pentapeptide and tetrapeptide murein units (uncrosslinked, middle of chain) => D-Alanine + Two linked disacharide tetrapeptide murein units (uncrosslinked, middle of chain) in the extracellular space. Murein D,D-carboxypeptidase (murein5p4p) (periplasm) (EC 3.4.16.4), encoded by WP_041409398.1.
- H2O + Two linked disacharide pentapeptide and tripeptide murein units (uncrosslinked, middle of chain) => D-Alanine + Two linked disacharide tetrapeptide and tripeptide murein units (uncrosslinked, middle of chain) in the extracellular space. Murein D,D-carboxypeptidase (murein5p3p) (periplasm) (EC 3.4.16.4), encoded by WP_041409398.1.
- H2O + 1D-myo-Inositol 1-phosphate => Myo-Inositol + Phosphate in the cytosol. Myo-inositol 1-phosphatase (EC 3.1.3.25), encoded by WP_014329745.1 or WP_014331715.1 or WP_037429784.1.
- H2O + Undecaprenyl diphosphate => H+ + Phosphate + Undecaprenyl phosphate in the cytosol. Undecaprenyl-diphosphatase, encoded by WP_014330756.1.
- 2 H+ + Undecaprenyl phosphate + UDPgalactose => UMP + Undecaprenyl diphosphate galactose in the cytosol. Undecaprenol-phosphate galactosephosphotransferase, no gene assigned.
- GDP-D-mannose + H2O => GMP + 2 H+ + D-Mannose 1-phosphate in the cytosol. GDP-mannose phyrophosphatase (EC 3.6.1.21), encoded by WP_014327864.1.
- GDP + H+ + D-Mannose 1-phosphate => GDP-D-mannose + Phosphate in the cytosol. Mannose-1-phosphate guanylyltransferase (GDP) (EC 2.7.7.22), encoded by WP_014331772.1 or WP_015633387.1.